Folate metabolism in Leuconostoc citreum LBAE C10
Subsystem of AGORA2 Leuconostoc citreum LBAE C10, a genome-scale metabolic model of Leuconostoc citreum LBAE C10, version 2.01. It holds 18 reactions and 12 genes.
Reactions are grouped by the subsystem they have in other AGORA2 strains.

reaction | equation | compartment | EC | gene rule | PMID
dihydroneopterin aldolase | Dihydroneopterin => 2-Amino-4-hydroxy-6-hydroxymethyl-7,8-dihydropteridine + glycolaldehyde | cytoplasm | 4.1.2.25 | LEUCOC10_RS03130 | -
dihydropteroate synthase | 2-Amino-4-hydroxy-6-hydroxymethyl-7,8-dihydropteridine + 4-Aminobenzoate => Dihydropteroate + H2O | cytoplasm | 2.5.1.15 | LEUCOC10_RS03105 | -
dihydrofolate synthase | ATP + Dihydropteroate + L-glutamate => ADP + 7,8-Dihydrofolate + H+ + phosphate | cytoplasm | 6.3.2.12 | (LEUCOC10_RS02210 or LEUCOC10_RS03365 or LEUCOC10_RS03115) and (LEUCOC10_RS02210 or LEUCOC10_RS03365 or LEUCOC10_RS03115) | -
dihydrofolate reductase | 7,8-Dihydrofolate + NADP+ <=> Folate + NADPH | cytoplasm | 1.5.1.3 | LEUCOC10_RS07285 or LEUCOC10_RS01715 | -
Dihydrofolate Reductase | 7,8-Dihydrofolate + H+ + NADPH <=> NADP+ + 5,6,7,8-Tetrahydrofolate | cytoplasm | 1.5.1.3 | LEUCOC10_RS07285 or LEUCOC10_RS01715 | -
TetrahydrofolateL-glutamate gamma-ligase (ADP-forming) | ATP + L-glutamate + 5,6,7,8-Tetrahydrofolate => ADP + H+ + phosphate + Tetrahydrofolyl-[Glu](2) | cytoplasm | 6.3.2.17 | (LEUCOC10_RS03115 or LEUCOC10_RS03365 or LEUCOC10_RS02210) and (LEUCOC10_RS02210 or LEUCOC10_RS03115 or LEUCOC10_RS03365) | -
Formate-Tetrahydrofolate Ligase | ATP + Formate + 5,6,7,8-Tetrahydrofolate => 10-Formyltetrahydrofolate + ADP + phosphate | cytoplasm | 6.3.2.17 | LEUCOC10_RS08655 | -
Folylpolyglutamate Synthetase (10Fthf) | 10-Formyltetrahydrofolate + ATP + 4 L-glutamate => 10-formyltetrahydrofolate-[Glu](5) + ADP + 3 H2O + H+ + phosphate | cytoplasm | 6.3.2.17 | (LEUCOC10_RS03365 or LEUCOC10_RS03115 or LEUCOC10_RS02210) and (LEUCOC10_RS02210 or LEUCOC10_RS03115 or LEUCOC10_RS03365) | -
Methenyltetrahydrofolate Cyclohydrolase | H2O + 5,10-Methenyltetrahydrofolate <=> 10-Formyltetrahydrofolate + H+ | cytoplasm | 3.5.4.9 | LEUCOC10_RS08655 or (LEUCOC10_RS06610 and LEUCOC10_RS06610) | -
2-amino-4-hydroxy-6-hydroxymethyldihydropteridine diphosphokinase | 2-Amino-4-hydroxy-6-hydroxymethyl-7,8-dihydropteridine + ATP => 2-Amino-4-hydroxy-6-hydroxymethyl-7,8-dihydropteridine diphosphate + AMP + H+ | cytoplasm | 2.7.6.3 | LEUCOC10_RS03125 | -
dihydropteroate synthase | 2-Amino-4-hydroxy-6-hydroxymethyl-7,8-dihydropteridine diphosphate + 4-Aminobenzoate => Dihydropteroate + Diphosphate | cytoplasm | 2.5.1.15 | LEUCOC10_RS03105 | -
5-Formethyltetrahydrofolate Cyclo-Ligase | 5-formyltetrahydrofolate(2-) + ATP => ADP + 5,10-Methenyltetrahydrofolate + phosphate | cytoplasm | 6.3.3.2 | LEUCOC10_RS01570 | -
Methylenetetrahydrofolate Dehydrogenase (NADP) | 5,10-Methylenetetrahydrofolate + NADP+ <=> 5,10-Methenyltetrahydrofolate + NADPH | cytoplasm | 1.5.1.5 | LEUCOC10_RS06610 and LEUCOC10_RS06610 | -
methylenetetrahydrofolate reductase NADPH2 | 5-Methyltetrahydrofolate + NADP+ <=> 2 H+ + 5,10-Methylenetetrahydrofolate + NADPH | cytoplasm | 1.5.1.20 | - | -
GTP 7, 8-8, 9-Dihydrolase | GTP + H2O => Formamidopyrimidine nucleoside triphosphate | cytoplasm | 3.5.4.16 | LEUCOC10_RS03120 | -
Formamidopyrimidine Nucleoside Triphosphate 7, 8-8, 9-Dihydrolase | Formamidopyrimidine nucleoside triphosphate + H2O => 2,5-Diaminopyrimidine nucleoside triphosphate + Formate + H+ | cytoplasm | 3.5.4.16 | LEUCOC10_RS03120 | -
GTP 7, 8-8, 9-Dihydrolase | 2,5-Diaminopyrimidine nucleoside triphosphate => 2,5-Diamino-6-(5-triphosphoryl-3,4-trihydroxy-2-oxopentyl)- amino-4-oxopyrimidine | cytoplasm | 3.5.4.16 | LEUCOC10_RS03120 | -
2-Amino-4-Hydroxy-6- (Erythro-1, 2, 3-Trihydroxypropyl) Dihydropteridine Triphosphate 7, 8-8, 9-Dihydrolase | 7,8-dihydroneopterin 3-triphosphate(4-) + H2O => 2,5-Diamino-6-(5-triphosphoryl-3,4-trihydroxy-2-oxopentyl)- amino-4-oxopyrimidine | cytoplasm | 3.5.4.16 | LEUCOC10_RS03120 | -